# Benzoate degradation - Streptococcus agalactiae NGBS061
KEGG pathway sage00362
Organism: Streptococcus agalactiae NGBS061 (Prokaryotes > Bacteria > Bacilli > Streptococcus)
Derived from the reference map by orthology, which does not show that the pathway is active here.
Class: Metabolism > Xenobiotics biodegradation and metabolism

Reactions
  Catechol => 2-Hydroxymuconate semialdehyde. Catechol + Oxygen <=> 2-Hydroxymuconate semialdehyde (R00816, EC 1.13.11.2). Catalysed by catechol 2,3-dioxygenase: EN72_10880.
  2-Hydroxymuconate <=> gamma-Oxalocrotonate (R03966, EC 5.3.2.6). Catalysed by 4-oxalocrotonate tautomerase: EN72_06010.
  2-Carboxy-2,5-dihydro-5-oxofuran-2-acetate <=> 2-Oxo-2,3-dihydrofuran-5-acetate. 2-Carboxy-2,5-dihydro-5-oxofuran-2-acetate <=> 2-Oxo-2,3-dihydrofuran-5-acetate + CO2 (R03470, EC 4.1.1.44). Catalysed by 4-carboxymuconolactone decarboxylase: EN72_02530.
  (S)-3-Hydroxybutanoyl-CoA => Acetoacetyl-CoA. (S)-3-Hydroxybutanoyl-CoA + NADP+ <=> Acetoacetyl-CoA + NADPH + H+ (R01976, EC 1.1.1.157). Catalysed by 3-hydroxybutyryl-CoA dehydrogenase: EN72_09040.
  Acetoacetyl-CoA => Acetyl-CoA. 2 Acetyl-CoA <=> CoA + Acetoacetyl-CoA (R00238, EC 2.3.1.9). Catalysed by acetyl-CoA C-acetyltransferase: EN72_02720.
  3-Sulfocatechol => 2-Hydroxymuconate. 3-Sulfocatechol + Oxygen + H2O <=> 2-Hydroxymuconate + Sulfite (R07795, EC 1.13.11.2). Catalysed by catechol 2,3-dioxygenase: EN72_10880.
